Pathway: Porphyrin metabolism - Aggregatibacter aphrophilus NJ8700
KEGG pathway aap00860
Organism: Aggregatibacter aphrophilus NJ8700 (Prokaryotes > Bacteria > other Gammaproteobacteria > Aggregatibacter)
Genes are placed on KEGG's reference pathway by orthology. The organism may not use every step.
Class: Metabolism > Metabolism of cofactors and vitamins

Porphyrins are a group of chemical compounds with the backbone ring structure consisting of four linked pyrrole units. Metal complexes of porphyrins, as well as those of corrinoids with the one-carbon shorter ring structure, play important biological roles. They include iron-containing heme, magnesium-containing chlorophyll, nickel-containing coenzyme F430 and cobalt-containing cobamide (such as vitamin B12 coenzyme) as shown in this map.

Heme biosynthesis, plants and bacteria, glutamate => heme (module M00121, complete in this genome):
1. L-Glutamate => L-Glutamyl-tRNA(Glu). tRNA(Glu) + L-Glutamate + ATP <=> L-Glutamyl-tRNA(Glu) + Diphosphate + AMP (R05578, EC 6.1.1.17). Catalysed by glutamyl-tRNA synthetase: NT05HA_0077.
2. L-Glutamyl-tRNA(Glu) => (S)-4-Amino-5-oxopentanoate. L-Glutamyl-tRNA(Glu) + NADPH + H+ <=> (S)-4-Amino-5-oxopentanoate + tRNA(Glu) + NADP+ (R04109, EC 1.2.1.70). Catalysed by glutamyl-tRNA reductase: NT05HA_0408.
3. (S)-4-Amino-5-oxopentanoate => 5-Aminolevulinate. 5-Aminolevulinate <=> (S)-4-Amino-5-oxopentanoate (R02272, EC 5.4.3.8). Catalysed by glutamate-1-semialdehyde 2,1-aminomutase: NT05HA_0584.
4. 5-Aminolevulinate => Porphobilinogen. 2 5-Aminolevulinate <=> Porphobilinogen + 2 H2O (R00036, EC 4.2.1.24). Catalysed by porphobilinogen synthase: NT05HA_2073.
5. Porphobilinogen => Hydroxymethylbilane. 4 Porphobilinogen + H2O <=> Hydroxymethylbilane + 4 Ammonia (R00084, EC 2.5.1.61). Catalysed by hydroxymethylbilane synthase: NT05HA_1600.
6. Hydroxymethylbilane => Uroporphyrinogen III. Hydroxymethylbilane <=> Uroporphyrinogen III + H2O (R03165, EC 4.2.1.75). Catalysed by uroporphyrinogen-III synthase: NT05HA_1599.
7. Uroporphyrinogen III => Coproporphyrinogen III. Uroporphyrinogen III <=> Coproporphyrinogen III + 4 CO2 (R03197, EC 4.1.1.37). Catalysed by uroporphyrinogen decarboxylase: NT05HA_1810.
8. Coproporphyrinogen III => Protoporphyrinogen IX. Coproporphyrinogen III + 2 S-Adenosyl-L-methionine <=> Protoporphyrinogen IX + 2 CO2 + 2 L-Methionine + 2 5'-Deoxyadenosine (R06895, EC 1.3.98.3). Catalysed by oxygen-independent coproporphyrinogen III oxidase: NT05HA_0088.
9. Protoporphyrinogen IX => Protoporphyrin. Protoporphyrinogen IX + 3 Quinone <=> Protoporphyrin + 3 Hydroquinone (R09489, EC 1.3.5.3). Catalysed by menaquinone-dependent protoporphyrinogen oxidase: NT05HA_1750.
10. Protoporphyrin => Heme. Protoporphyrin + Fe2+ <=> Heme + 2 H+ (R00310, EC 4.98.1.1). Catalysed by protoporphyrin/coproporphyrin ferrochelatase: NT05HA_0553.

Further reactions:
  Uroporphyrinogen III => Precorrin 2. 2 S-Adenosyl-L-methionine + Uroporphyrinogen III <=> 2 S-Adenosyl-L-homocysteine + Precorrin 2 (R03194, EC 2.1.1.107). Catalysed by uroporphyrin-III C-methyltransferase: NT05HA_1598.
  Coproporphyrin III => Fe-coproporphyrin III. Fe-coproporphyrin III + 2 H+ <=> Coproporphyrin III + Fe2+ (R11329, EC 4.99.1.9). Catalysed by protoporphyrin/coproporphyrin ferrochelatase: NT05HA_0553.
  Uroporphyrinogen I => Coproporphyrinogen I. Uroporphyrinogen I <=> Coproporphyrinogen I + 4 CO2 (R04972, EC 4.1.1.37). Catalysed by uroporphyrinogen decarboxylase: NT05HA_1810.

Modules complete in this genome:
  Heme biosynthesis, plants and bacteria, glutamate => heme (M00121)
